Nucleotide interconversion in Streptococcus oralis Uo5
Subsystem of AGORA 1.03 Streptococcus oralis Uo5, a genome-scale metabolic model of Streptococcus oralis Uo5. It holds 64 reactions and 30 genes.

- ATP + Deoxycytidine ⇌ ADP + dCMP + H+ in the cytosol. deoxycytidine kinase, no gene assigned.
- ATP + dCMP ⇌ ADP + dCDP in the cytosol. Cytidylate Kinase (dCMP) (EC 2.7.4.13, 2.7.4.14, 2.7.4.25), encoded by g.3717.peg.1333.
- AMP + dCTP ⇌ ADP + dCDP in the cytosol. adenylate kinase (dCTP), encoded by 927666.3.peg.1631.
- ATP + dCDP ⇌ ADP + dCTP in the cytosol. Nucleoside-Diphosphate Kinase (ATP:dCDP) (EC 2.7.4.6), encoded by g.3717.peg.318.
- AMP + ATP ⇌ 2 ADP in the cytosol. Adenylate Kinase (EC 2.7.4.3), encoded by 927666.3.peg.1631.
- AMP + GTP ⇌ ADP + GDP in the cytosol. Adentylate Kinase (GTP) (EC 2.7.4.10, 2.7.4.4), encoded by 927666.3.peg.1631.
- ATP → 3,5-cyclic AMP(1-) + Diphosphate in the cytosol. Adenylate Cyclase (EC 4.6.1.1), encoded by g.3717.peg.1199 or g.3717.peg.1199.
- ADPribose + H2O → AMP + 2 H+ + alpha-D-Ribose 5-phosphate in the cytosol. ADPribose Diphosphatase (EC 3.6.1.13), encoded by g.3717.peg.742.
- H2O + adenosine 3,5-bismonophosphate(4-) → AMP + phosphate in the cytosol. 3, 5-Bisphosphate Nucleotidase (EC 3.1.3.7, 3.1.3.97), encoded by unknown gene.
- ATP + Cytidine → ADP + CMP + H+ in the cytosol. ATPcytidine 5-Phosphotransferase (EC 2.7.1.213, 2.7.1.48), encoded by g.3717.peg.1197.
- Cytidine + GTP → CMP + GDP + H+ in the cytosol. cytidine kinase (GTP) (EC 2.7.1.213, 2.7.1.48), encoded by g.3717.peg.1197.
- ATP + CMP ⇌ ADP + CDP in the cytosol. Cytidylate Kinase (CMP) (EC 2.7.4.14, 2.7.4.25), encoded by g.3717.peg.1333.
- AMP + CTP ⇌ ADP + CDP in the cytosol. adenylate kinase (CTP), encoded by 927666.3.peg.1631.
- ATP + CDP ⇌ ADP + CTP in the cytosol. Nucleoside-Diphosphate Kinase (ATP:CDP) (EC 2.7.4.6), encoded by g.3717.peg.318.
- CTP + Reduced thioredoxin → dCTP + H2O + Oxidized thioredoxin in the cytosol. ribonucleoside-triphosphate reductase (CTP) (EC 1.17.4.2), encoded by g.3717.peg.926.
- CDP + Reduced thioredoxin → dCDP + H2O + Oxidized thioredoxin in the cytosol. Ribonucleoside-Diphosphate Reductase (CDP) (EC 1.17.4.1), encoded by g.3717.peg.1160 and g.3717.peg.1631 and g.3717.peg.273.
- ATP + Deoxyuridine → ADP + dUMP + H+ in the cytosol. Deoxyuridine Kinase (ATP:Deoxyuridine) (EC 2.7.1.145, 2.7.1.21), encoded by g.3717.peg.1569.
- dUMP + 5,10-Methylenetetrahydrofolate → 7,8-Dihydrofolate + dTMP in the cytosol. Thymidylate Synthase (EC 2.1.1.45), encoded by g.3717.peg.1113.
- ATP + dTMP → ADP + dTDP in the cytosol. DTMP Kinase (EC 2.7.4.12, 2.7.4.13, 2.7.4.9), encoded by g.3717.peg.689.
- AMP + dTTP ⇌ ADP + dTDP in the cytosol. adenylate kinase (dTTP), encoded by 927666.3.peg.1631.
- ATP + dTDP ⇌ ADP + dTTP in the cytosol. Nucleoside-Diphosphate Kinase (ATP:dTDP) (EC 2.7.4.6), encoded by g.3717.peg.318.
- dTTP + H2O → dTMP + H+ + Diphosphate in the cytosol. Nucleoside triphosphate pyrophosphorylase (dttp) (EC 3.6.1.19, 3.6.1.9), no gene assigned.
- ATP + dUMP ⇌ ADP + dUDP in the cytosol. ATP:dUMP Phosphotransferase, encoded by g.3717.peg.425.
- AMP + dUTP ⇌ ADP + dUDP in the cytosol. adenylate kinase (dUTP), encoded by 927666.3.peg.1631.
- ATP + dUDP ⇌ ADP + dUTP in the cytosol. Nucleoside-Diphosphate Kinase (ATP:dUDP) (EC 2.7.4.6), encoded by g.3717.peg.318.
- Deoxyuridine + phosphate ⇌ 2-Deoxy-D-ribose 1-phosphate + uracil in the cytosol. Deoxyuridine Phosphorylase (EC 2.4.2.1, 2.4.2.2, 2.4.2.3), encoded by (g.3717.peg.788 or g.3717.peg.46) or g.3717.peg.1409.
- ATP + GDP ⇌ ADP + GTP in the cytosol. Nucleoside-Diphosphate Kinase (ATP:GDP) (EC 2.7.4.6), encoded by g.3717.peg.318.
- ATP + UDP ⇌ ADP + UTP in the cytosol. Nucleoside-Diphosphate Kinase (ATP:UDP) (EC 2.7.4.6), encoded by 927666.3.peg.1591.
- ATP + Ammonium + UTP → ADP + CTP + 2 H+ + phosphate in the cytosol. CTP Synthase (NH3) (EC 6.3.4.2), encoded by g.3717.peg.1219 or g.3717.peg.803.
- Cytidine + UTP → CMP + H+ + UDP in the cytosol. UTPcytidine 5-phosphotransferase, encoded by g.3717.peg.1197.
- Reduced thioredoxin + UTP → dUTP + H2O + Oxidized thioredoxin in the cytosol. ribonucleoside-triphosphate reductase (UTP) (EC 1.17.4.2), encoded by g.3717.peg.926.
- AMP + UTP ⇌ ADP + UDP in the cytosol. Uridine triphosphate:AMP phosphotransferase, encoded by 927666.3.peg.1631.
- dAMP(2-) + H2O → 2-deoxyadenosine + phosphate in the cytosol. 5-Nucleotidase (dAMP) (EC 3.1.3.5, 3.1.3.89), encoded by g.3717.peg.826.
- AMP + H2O → Adenosine + phosphate in the cytosol. 5-Nucleotidase (AMP) (EC 3.1.3.5), encoded by g.3717.peg.826.
- Adenosine + ATP → ADP + AMP + H+ in the cytosol. Adenosine Kinase (EC 2.7.1.20, 2.7.1.74), encoded by g.3717.peg.645.
- Adenosine + phosphate ⇌ Adenine + alpha-D-Ribose 1-phosphate in the cytosol. Purine-Nucleoside Phosphorylase (Adenosine) (EC 2.4.2.1), encoded by g.3717.peg.788 or g.3717.peg.46.
- phosphate + xanthosine ⇌ alpha-D-Ribose 1-phosphate + Xanthine in the cytosol. Purine-Nucleoside Phosphorylase (Xanthosine) (EC 2.4.2.-, 2.4.2.1), encoded by g.3717.peg.46 or g.3717.peg.788.
- ADP + Reduced thioredoxin → dADP + H2O + Oxidized thioredoxin in the cytosol. Ribonucleoside-Diphosphate Reductase (ADP) (EC 1.17.4.1), encoded by g.3717.peg.273 and g.3717.peg.1160 and g.3717.peg.1631.
- AMP + dATP ⇌ ADP + dADP in the cytosol. adenylate kinase (dATP), encoded by 927666.3.peg.1631.
- dATP + GMP ⇌ dADP + GDP in the cytosol. guanylate kinase (GMPdATP) (EC 2.7.4.8), encoded by g.3717.peg.425.
- ATP + dADP ⇌ ADP + dATP in the cytosol. Nucleoside-Diphosphate Kinase (ATP:dADP) (EC 2.7.4.6), encoded by g.3717.peg.318.
- ATP + dAMP(2-) ⇌ ADP + dADP in the cytosol. ATP:AMP Phosphotransferase Ec:2.7.4.11, encoded by g.3717.peg.565 or g.3717.peg.751.
- GDP + Reduced thioredoxin → dGDP + H2O + Oxidized thioredoxin in the cytosol. Ribonucleoside-Diphosphate Reductase (GDP) (EC 1.17.4.1), encoded by g.3717.peg.273 and g.3717.peg.1631 and g.3717.peg.1160.
- AMP + dGTP ⇌ ADP + dGDP in the cytosol. adenylate kinase (dGTP), encoded by 927666.3.peg.1631.
- ATP + dGMP ⇌ ADP + dGDP in the cytosol. Deoxyguanylate Kinase (dGMP:ATP) (EC 2.7.4.12, 2.7.4.13, 2.7.4.8), encoded by g.3717.peg.425 or g.3717.peg.425.
- ATP + dGDP ⇌ ADP + dGTP in the cytosol. Nucleoside-Diphosphate Kinase (ATP:dGDP) (EC 2.7.4.6), encoded by g.3717.peg.318.
- dGTP + H2O → Deoxyguanosine + triphosphate(5-) in the cytosol. Nucleoside triphosphate tripolyhydrolase (EC 3.1.5.1), encoded by g.3717.peg.851.
- ATP + Deoxyguanosine → ADP + dGMP + H+ in the cytosol. ATP:Deoxyguanosine 5-Phosphotransferase, no gene assigned.
- dGMP + H2O → Deoxyguanosine + phosphate in the cytosol. 5-Nucleotidase (dGMP) (EC 3.1.3.5, 3.1.3.89), encoded by g.3717.peg.826.
- AMP + triphosphate(5-) ⇌ ADP + Diphosphate in the cytosol. adenylate kinase (Inorganic triphosphate) (EC 2.7.4.3), encoded by g.3717.peg.565.
- Reduced thioredoxin + UDP → dUDP + H2O + Oxidized thioredoxin in the cytosol. Ribonucleoside-Diphosphate Reductase (UDP) (EC 1.17.4.1), encoded by g.3717.peg.273 and g.3717.peg.1631 and g.3717.peg.1160.
- ATP + Reduced thioredoxin → dATP + H2O + Oxidized thioredoxin in the cytosol. ribonucleoside-triphosphate reductase (ATP) (EC 1.17.4.2), encoded by g.3717.peg.926.
- GTP + Reduced thioredoxin → dGTP + H2O + Oxidized thioredoxin in the cytosol. ribonucleoside-triphosphate reductase (GTP) (EC 1.17.4.2), encoded by g.3717.peg.926.
- ATP + Thymidine → ADP + dTMP + H+ in the cytosol. Thymidine Kinase (ATP:Thymidine) (EC 2.7.1.145, 2.7.1.21), encoded by g.3717.peg.1569.
- ATP + UMP ⇌ ADP + UDP in the cytosol. UMP Kinase (EC 2.7.4.14, 2.7.4.22, 2.7.4.4), encoded by 927666.3.peg.1120.
- L-aspartate(1-) + GTP + IMP → N6-(1,2-Dicarboxyethyl)-AMP + GDP + 2 H+ + phosphate in the cytosol. Adenylosuccinate Synthase (EC 6.3.4.4), encoded by 927666.3.peg.16.
- Cytidine + ITP(3-) → CMP + H+ + IDP(3-) in the cytosol. ITPcytidine 5-phosphotransferase, encoded by g.3717.peg.1333.
- ATP + IDP(3-) ⇌ ADP + ITP(3-) in the cytosol. Nucleoside-Diphosphate Kinase (ATP:IDP) (EC 2.7.4.6), encoded by g.3717.peg.318.
- ATP + GMP ⇌ ADP + GDP in the cytosol. Guanylate Kinase (GMP:ATP) (EC 2.7.4.8), encoded by g.3717.peg.425 or g.3717.peg.425.
- GMP + 2 H+ + NADPH → IMP + NADP+ + Ammonium in the cytosol. GMP Reductase (EC 1.7.1.7), encoded by g.3717.peg.1337.
- H2O + IMP + NAD+ → H+ + NADH + Xanthosine 5-phosphate in the cytosol. IMP Dehydrogenase (EC 1.1.1.205), encoded by 927666.3.peg.1840.
- ATP + L-glutamine + H2O + Xanthosine 5-phosphate → AMP + L-glutamate(1-) + GMP + 2 H+ + Diphosphate in the cytosol. GMP Synthase (EC 6.3.5.2), encoded by 927666.3.peg.1031.
- GMP + H2O → Guanosine + phosphate in the cytosol. 5-Nucleotidase (GMP) (EC 3.1.3.5), encoded by g.3717.peg.826.
- H2O + Xanthosine 5-phosphate → phosphate + xanthosine in the cytosol. 5-Nucleotidase (XMP) (EC 3.1.3.5), encoded by g.3717.peg.826.

Genes: 927666.3.peg.1631, g.3717.peg.565, g.3717.peg.1199, g.3717.peg.645, g.3717.peg.742, 927666.3.peg.16, g.3717.peg.1219, g.3717.peg.803, g.3717.peg.1197, g.3717.peg.1333, g.3717.peg.425, g.3717.peg.689, g.3717.peg.1569, g.3717.peg.788, g.3717.peg.46, g.3717.peg.1409, g.3717.peg.1337, 927666.3.peg.1031, 927666.3.peg.1840, g.3717.peg.318, 927666.3.peg.1591, g.3717.peg.826, g.3717.peg.851, g.3717.peg.273, g.3717.peg.1160, g.3717.peg.1631, g.3717.peg.926, g.3717.peg.1113, 927666.3.peg.1120, g.3717.peg.751